A KEGG organism pathway
Organism: Listeria monocytogenes 6179 (serotype 1/2a) (Prokaryotes > Bacteria > Bacilli > Listeria)
Projected from a reference pathway through KEGG orthologs, so not all of it need apply to this organism.

## Reaction sequence 1
1) L-Aspartate => 4-Phospho-L-aspartate. ATP + L-Aspartate <=> ADP + 4-Phospho-L-aspartate (R00480, EC 2.7.2.4). Catalysed by aspartate kinase: LM6179_01543, LM6179_01897, dapG (LM6179_02181).
2) 4-Phospho-L-aspartate => L-Aspartate 4-semialdehyde. L-Aspartate 4-semialdehyde + Orthophosphate + NADP+ <=> 4-Phospho-L-aspartate + NADPH + H+ (R02291, EC 1.2.1.11). Catalysed by aspartate-semialdehyde dehydrogenase: LM6179_02182.
3) L-Aspartate 4-semialdehyde <=> L-Homoserine. L-Homoserine + NAD+ <=> L-Aspartate 4-semialdehyde + NADH + H+ (R01773, EC 1.1.1.3). Catalysed by homoserine dehydrogenase: LM6179_01655. Alternatively: L-Homoserine + NADP+ <=> L-Aspartate 4-semialdehyde + NADPH + H+ (R01775, EC 1.1.1.3). Catalysed by homoserine dehydrogenase: LM6179_01655.
4) L-Homoserine => O-Phospho-L-homoserine. ATP + L-Homoserine <=> ADP + O-Phospho-L-homoserine (R01771, EC 2.7.1.39). Catalysed by homoserine kinase: thrB (LM6179_01657).
5) O-Phospho-L-homoserine => L-Threonine. O-Phospho-L-homoserine + H2O <=> L-Threonine + Orthophosphate (R01466, EC 4.2.3.1). Catalysed by threonine synthase: thrC (LM6179_01656).

## Reaction sequence 2
1) Glycine + Lipoylprotein <=> [Protein]-S8-aminomethyldihydrolipoyllysine + CO2 (R03425, EC 1.4.4.2). Catalysed by glycine cleavage system P protein (glycine dehydrogenase) subunit 1: gcvPA (LM6179_02092); glycine cleavage system P protein (glycine dehydrogenase) subunit 2: gcvPB (LM6179_02093).
2) [Protein]-S8-aminomethyldihydrolipoyllysine + Tetrahydrofolate <=> Dihydrolipoylprotein + 5,10-Methylenetetrahydrofolate + Ammonia (R04125, EC 2.1.2.10). Catalysed by glycine cleavage system T protein (aminomethyltransferase): gcvT (LM6179_02091).
3) Dihydrolipoylprotein => Lipoylprotein. Dihydrolipoylprotein + NAD+ <=> Lipoylprotein + NADH + H+ (R03815, EC 1.8.1.4). Catalysed by dihydrolipoyl dehydrogenase: lpdA (LM6179_01374), lpdA (LM6179_02114).
4) From the substrate of step 2: Glycine + Tetrahydrofolate => Ammonia + 5,10-Methylenetetrahydrofolate. Glycine + Tetrahydrofolate + NAD+ <=> 5,10-Methylenetetrahydrofolate + Ammonia + CO2 + NADH + H+ (R01221, EC 1.4.1.27). Catalysed by glycine cleavage system P protein (glycine dehydrogenase) subunit 1: gcvPA; glycine cleavage system P protein (glycine dehydrogenase) subunit 2: gcvPB; dihydrolipoyl dehydrogenase: lpdA; glycine cleavage system T protein (aminomethyltransferase): gcvT; glycine cleavage system H protein: gcvH (LM6179_01850).

## Reaction sequence 3 (genes listed for only part of it)
1) 3-Phospho-D-glycerate <=> 3-Phosphonooxypyruvate. 3-Phospho-D-glycerate + NAD+ <=> 3-Phosphonooxypyruvate + NADH + H+ (R01513, EC 1.1.1.95). Catalysed by D-3-phosphoglycerate dehydrogenase / 2-oxoglutarate reductase: LM6179_00244.
2) 3-Phosphonooxypyruvate <=> O-Phospho-L-serine. O-Phospho-L-serine + 2-Oxoglutarate <=> 3-Phosphonooxypyruvate + L-Glutamate (R04173, EC 2.6.1.52). Catalysed by phosphoserine aminotransferase: serC (LM6179_00245).
3) O-Phospho-L-serine => L-Serine. Reaction R00582. No gene is listed for this step.

## Further reactions
Glycine <=> L-Serine. 5,10-Methylenetetrahydrofolate + Glycine + H2O <=> Tetrahydrofolate + L-Serine (R00945, EC 2.1.2.1). Catalysed by glycine hydroxymethyltransferase: LM6179_01664.
L-Serine => Pyruvate. L-Serine <=> Pyruvate + Ammonia (R00220, EC 4.3.1.17, 4.3.1.19). Catalysed by L-serine dehydratase: sdaAA (LM6179_02582), sdaAB (LM6179_02583); threonine dehydratase: ilvA (LM6179_02760).
L-Threonine => 2-Oxobutanoate. L-Threonine <=> 2-Oxobutanoate + Ammonia (R00996, EC 4.3.1.19). Catalysed by threonine dehydratase: ilvA.
L-Serine => L-Tryptophan. L-Serine + Indoleglycerol phosphate <=> L-Tryptophan + D-Glyceraldehyde 3-phosphate + H2O (R02722, EC 4.2.1.20). Catalysed by tryptophan synthase alpha chain: trpA (LM6179_02379); tryptophan synthase beta chain: trpB (LM6179_02380).
D-Glycerate => 2-Phospho-D-glycerate. D-Glycerate + ATP <=> 2-Phospho-D-glycerate + ADP (R08572, EC 2.7.1.165). Catalysed by glycerate 2-kinase: LM6179_00150, LM6179_00252.
2-Phospho-D-glycerate <=> 3-Phospho-D-glycerate (R01518, EC 5.4.2.11, 5.4.2.12). Catalysed by 2,3-bisphosphoglycerate-dependent phosphoglycerate mutase: gpmA (LM6179_02985); 2,3-bisphosphoglycerate-independent phosphoglycerate mutase: gpmI (LM6179_01816).

Name of this pathway: Glycine, serine and threonine metabolism - Listeria monocytogenes 6179 (serotype 1/2a)
KEGG pathway lmoq00260
Class: Metabolism > Amino acid metabolism

## Modules complete in this genome
Threonine biosynthesis, aspartate => homoserine => threonine (M00018)
Glycine cleavage system (M00621)
